One subsystem of AGORA 1.03 Listeria monocytogenes SLCC 2378, a genome-scale metabolic model of Listeria monocytogenes SLCC 2378: 18 reactions and 2 genes.

1. Hydrolysis of L-alanyl-L-aspartate
   L-alanyl-L-aspartate + H2O <-> L-alanine + L-aspartate(1-)  (cytosol)
   Genes: 879088.6.peg.1375 or 879088.6.peg.1733

2. Hydrolysis of L-alanyl-L-glutamine
   L-alanyl-L-glutamine + H2O <-> L-alanine + L-glutamine  (cytosol)
   Genes: 879088.6.peg.1375 or 879088.6.peg.1733

3. Hydrolysis of L-alanyl-L-glutamate
   L-alanyl-L-glutamate + H2O <-> L-alanine + L-glutamate(1-)  (cytosol)
   Genes: 879088.6.peg.1375 or 879088.6.peg.1733

4. Hydrolysis of L-alanylglycine
   L-alanylglycine + H2O <-> L-alanine + Glycine  (cytosol)
   Genes: 879088.6.peg.1375 or 879088.6.peg.1733

5. Hydrolysis of L-alanyl-L-histidine
   L-alanyl-L-histidine + H2O <-> L-alanine + L-histidine  (cytosol)
   Genes: 879088.6.peg.1375 or 879088.6.peg.1733

6. Hydrolysis of L-alanyl-L-leucine
   L-alanyl-L-leucine + H2O <-> L-alanine + L-leucine  (cytosol)
   Genes: 879088.6.peg.1375 or 879088.6.peg.1733

7. Hydrolysis of L-alanyl-L-threonine
   L-alanyl-L-threonine + H2O <-> L-alanine + L-threonine  (cytosol)
   Genes: 879088.6.peg.1375 or 879088.6.peg.1733

8. Hydrolysis of L-methionyl-L-alanine
   H2O + L-methionyl-L-alanine <-> L-alanine + L-methionine  (cytosol)
   Genes: 879088.6.peg.1375 or 879088.6.peg.1733

9. Hydrolysis of Glycyl-L-methionine
   Glycyl-L-methionine + H2O <-> Glycine + L-methionine  (cytosol)
   Genes: 879088.6.peg.1375 or 879088.6.peg.1733

10. Hydrolysis of Glycyl-L-asparagine
   Glycyl-L-asparagine + H2O <-> L-asparagine + Glycine  (cytosol)
   Genes: 879088.6.peg.1375 or 879088.6.peg.1733

11. Hydrolysis of Glycyl-L-aspartate
   Glycyl-L-aspartate + H2O <-> L-aspartate(1-) + Glycine  (cytosol)
   Genes: 879088.6.peg.1375 or 879088.6.peg.1733

12. Hydrolysis of Glycyl-L-glutamine
   Glycyl-L-glutamine + H2O <-> L-glutamine + Glycine  (cytosol)
   Genes: 879088.6.peg.1375 or 879088.6.peg.1733

13. Hydrolysis of Glycyl-L-glutamate
   Glycyl-L-glutamate + H2O <-> L-glutamate(1-) + Glycine  (cytosol)
   Genes: 879088.6.peg.1375 or 879088.6.peg.1733

14. Hydrolysis of Glycylleucine, EC 3.4.11.2
   Glycylleucine + H2O <-> Glycine + L-leucine  (cytosol)
   Genes: 879088.6.peg.1375 or 879088.6.peg.1733

15. Hydrolysis of Glycylphenylalanine, EC 3.4.11.2, 3.4.13
   Glycylphenylalanine + H2O <-> Glycine + L-phenylalanine  (cytosol)
   Genes: 879088.6.peg.1375 or 879088.6.peg.1733

16. Hydrolysis of Prolylglycine, EC 3.4.13.18
   Glycylproline + H2O <-> Glycine + L-proline  (cytosol)
   Genes: 879088.6.peg.1375 or 879088.6.peg.1733

17. Hydrolysis of Glycyl-L-tyrosine
   Glycyl-L-tyrosine + H2O <-> Glycine + L-tyrosine  (cytosol)
   Genes: 879088.6.peg.1375 or 879088.6.peg.1733

18. Gly-Cys aminopeptidase
   Gly-Cys + H2O -> L-cysteine + Glycine  (cytosol)
   Genes: 879088.6.peg.1375 or 879088.6.peg.1733

Subsystem: Peptide metabolism